Cardiolipin Biosynthesis CL(i-12:0/21:0/i-22:0/24:0) (SMP0253056)

Organism: Homo sapiens
Category: Metabolite Pathway / Metabolic

Description:
Cardiolipin (CL) is an important component of the inner mitochondrial membrane where it constitutes about 20% of the total lipid composition. It is essential for the optimal function of numerous enzymes that are involved in mitochondrial energy metabolism (Wikipedia). Cardiolipin biosynthesis occurs mainly in the mitochondria, but there also exists an alternative synthesis route for CDP-diacylglycerol that takes place in the endoplasmic reticulum. This second route may supplement this pathway. All membrane-localized enzymes are coloured dark green in the image. First, dihydroxyacetone phosphate (or glycerone phosphate) from glycolysis is used by the cytosolic enzyme glycerol-3-phosphate dehydrogenase [NAD(+)] to synthesize sn-glycerol 3-phosphate. Second, the mitochondrial outer membrane enzyme glycerol-3-phosphate acyltransferase esterifies an acyl-group to the sn-1 position of sn-glycerol 3-phosphate to form 1-acyl-sn-glycerol 3-phosphate (lysophosphatidic acid or LPA). Third, the enzyme 1-acyl-sn-glycerol-3-phosphate acyltransferase converts LPA into phosphatidic acid (PA or 1,2-diacyl-sn-glycerol 3-phosphate) by esterifying an acyl-group to the sn-2 position of the glycerol backbone. PA is then transferred to the inner mitochondrial membrane to continue cardiolipin synthesis. Fourth, magnesium-dependent phosphatidate cytidylyltransferase catalyzes the conversion of PA into CDP-diacylglycerol. Fifth, CDP-diacylglycerol--glycerol-3-phosphate 3-phosphatidyltransferase synthesizes phosphatidylglycerophosphate (PGP). Sixth, phosphatidylglycerophosphatase and protein-tyrosine phosphatase dephosphorylates PGP to form phosphatidylglycerol (PG). Last, cardiolipin synthase catalyzes the synthesis of cardiolipin by transferring a phosphatidyl group from a second CDP-diacylglycerol to PG. It requires a divalent metal cation cofactor.

References:
PMID 16678169, PMID 21173190, PMID 22409430, PMID 18238778, PMID 16460752, PMID 24549054, PMID 7772607, PMID 14702039, PMID 17974005